One subsystem of 46506.0 (lanl/friendlyNets), a genome-scale metabolic model of Bacteroides stercoris: 6 reactions and 8 genes.
The model file names no subsystems; reactions are grouped by the subsystem or pathway that their identifiers have in BiGG, VMH, KEGG or MetaCyc, so a group may be only a fragment of its pathway.

1. ATP:D-tagatose-6-phosphate 1-phosphotransferase, EC 2.7.1.11, 2.7.1.144, 2.7.1.56
   D-Tagatose 6-phosphate + ATP -> D-Tagatose 1,6-biphosphate + ADP + H+  (cytosol)
   Genes: UBE42638.1 or UBE40402.1

2. UDPglucose 4-epimerase, EC 5.1.3.2
   UDP-glucose <-> UDP-galactose  (cytosol)
   Genes: UBE41692.1

3. UDP-D-galactopyranose furanomutase, EC 5.4.99.9
   UDP-galactose <-> UDP-D-galacto-1,4-furanose  (cytosol)
   Genes: UBE40417.1

4. Protein-N(pai)-phosphohistidine:sugar N(pai)-phosphotransferase, EC 2.7.1.69
   Dulcose + Protein N-pros-phosphohistidine <-> Protein histidine + Galactitol 1-phosphate  (cytosol)
   Genes: UBE42757.1

5. N-Acetyl-D-galactosamine 6-phosphate amidohydrolase, EC 3.5.1.25
   N-Acetyl-D-galactosamine 6-phosphate + H2O <-> D-Galactosamine 6-phosphate + Acetate  (cytosol)
   Genes: UBE41489.1 or UBE41336.1

6. ATP:D-galactose 1-phosphotransferase, EC 2.7.1.6
   ATP + Galactose -> D-Galactose 1-phosphate + ADP + H+  (cytosol)
   Genes: UBE41367.1

Genes: UBE42638.1, UBE40402.1, UBE41692.1, UBE40417.1, UBE42757.1, UBE41489.1, UBE41336.1, UBE41367.1

Subsystem: Galactose metabolism